One subsystem of Kineococcus radiotolerans SRS30216 (ModelSEED/ProjectNotebooks), a genome-scale metabolic model of Kineococcus radiotolerans SRS30216 = ATCC BAA-149: 51 reactions and 40 genes.
The model file names no subsystems; reactions are grouped by the subsystem or pathway that their identifiers have in BiGG, VMH, KEGG or MetaCyc, so a group may be only a fragment of its pathway.

- H2O + H+ + 5-Methylcytosine => NH3 + Thymine in the cytosol. 5-Methylcytosine aminohydrolase (EC 3.5.4.1), encoded by peg_784.
- ATP + UDP <=> ADP + UTP in the cytosol. ATP:nucleoside-diphosphate phosphatransferase (EC 2.7.4.6), encoded by peg_2754.
- Cytidine + UTP <=> CMP + UDP in the cytosol. UTP:cytidine 5'-phosphotransferase (EC 2.7.1.48), encoded by peg_174.
- ATP + NH3 + UTP <=> Phosphate + ADP + 2 H+ + CTP in the cytosol. UTP:ammonia ligase(ADP-forming) (EC 6.3.4.2), encoded by peg_3860.
- H2O + H+ + CTP => NH3 + UTP in the cytosol. CTP aminohydrolase (EC 3.5.4.13), encoded by peg_3056.
- ATP + H2O + L-Glutamine + UTP => Phosphate + ADP + 2 H+ + L-Glutamate + CTP in the cytosol. UTP:ammonia ligase(ADP-forming) (EC 6.3.4.2), encoded by peg_3860.
- ATP + CDP <=> ADP + CTP in the cytosol. ATP:nucleoside-diphosphate phosphatransferase (EC 2.7.4.6), encoded by peg_2754.
- H2O + UTP => PPi + UMP in the cytosol. Uridine triphosphate pyrophosphohydrolase (EC 3.6.1.19, 3.6.1.8), encoded by peg_1064.
- GTP + Uridine <=> GDP + UMP in the cytosol. GTP:uridine 5'-phosphotransferase (EC 2.7.1.48), encoded by peg_174.
- Uridine + ITP <=> IDP + UMP in the cytosol. ITP:uridine 5'-phosphotransferase (EC 2.7.1.48), encoded by peg_174.
- Cytidine + ITP <=> CMP + IDP in the cytosol. ITP:cytidine 5'-phosphotransferase (EC 2.7.1.48), encoded by peg_4187.
- H2O + UMP => Phosphate + Uridine + H+ in the cytosol. Uridine 5'-monophosphate phosphohydrolase (EC 3.1.3.5), encoded by peg_305 or peg_822.
- ATP + Uridine <=> ADP + UMP in the cytosol. ATP:uridine 5'-phosphotransferase (EC 2.7.1.48), encoded by peg_174.
- ATP + UMP <=> ADP + UDP in the cytosol. ATP:nucleoside-phosphate phosphotransferase (EC 2.7.4.14, 2.7.4.22, 2.7.4.4), encoded by peg_4679.
- Phosphate + Uridine + H+ <=> Uracil + Ribose 1-phosphate in the cytosol. Uridine:orthophosphate ribosyltransferase (EC 2.4.2.2, 2.4.2.3), encoded by peg_3954.
- Uracil + PRPP => PPi + UMP in the cytosol. UMP:pyrophosphate phosphoribosyltransferase (EC 2.4.2.9), encoded by peg_2245.
- Uracil + ribose-5-phosphate <=> H2O + Pseudouridine 5'-phosphate in the cytosol. Uracil hydro-lyase (adding D-ribose 5-phosphate) (EC 3.2.-.-, 4.2.1.70), encoded by peg_2444 or peg_1876 or peg_2745 or peg_4184.
- Phosphate + Deoxyuridine + H+ <=> Uracil + deoxyribose-1-phosphate in the cytosol. deoxyuridine:orthophosphate 2-deoxy-D-ribosyltransferase (EC 2.4.2.1, 2.4.2.23, 2.4.2.3), encoded by peg_4228 or peg_3954.
- Phosphate + Cytidine + H+ <=> Cytosine + Ribose 1-phosphate in the cytosol. Cytidine:orthophosphate alpha-D-ribosyltransferase (EC 2.4.2.2), encoded by peg_3954.
- H2O + Cytosine + H+ => Uracil + NH3 in the cytosol. Cytosine aminohydrolase (EC 3.5.4.1), encoded by peg_784.
- H2O + 2',3'-Cyclic UMP => 3'-UMP in the cytosol. 2',3'-Cyclic UMP 3'-nucleotidohydrolase (EC 3.1.4.16), encoded by peg_3058.
- H2O + 2',3'-Cyclic CMP => 3'-CMP in the cytosol. 2',3'-Cyclic CMP 3'-nucleotidohydrolase (EC 3.1.4.16), encoded by peg_3058.
- H2O + S-Dihydroorotate <=> N-Carbamoyl-L-aspartate + H+ in the cytosol. (S)-Dihydroorotate amidohydrolase (EC 3.5.2.3), encoded by peg_2247.
- ATP + CMP <=> ADP + CDP in the cytosol. ATP:CMP phosphotransferase (EC 2.7.4.14, 2.7.4.25), encoded by peg_4187.
- trdrd + CDP => dCDP + H2O + trdox in the cytosol. 2'-Deoxycytidine diphosphate:oxidized-thioredoxin 2'-oxidoreductase (EC 1.17.4.1), encoded by peg_3894 and peg_3895 and peg_3893.
- ATP + dCDP <=> ADP + dCTP in the cytosol. ATP:nucleoside-diphosphate phosphatransferase (EC 2.7.4.6), encoded by peg_2754.
- H2O + H+ + dCTP => dUTP + NH3 in the cytosol. dCTP aminohydrolase (EC 3.5.4.13), encoded by peg_3056.
- ATP + dUDP <=> ADP + dUTP in the cytosol. ATP:nucleoside-diphosphate phosphatransferase (EC 2.7.4.6), encoded by peg_2754.
- H2O + dUTP => PPi + dUMP in the cytosol. dUTP nucleotidohydrolase (EC 3.6.1.19, 3.6.1.23), encoded by peg_1064 or peg_2858.
- 5-10-Methylenetetrahydrofolate + dUMP => Dihydrofolate + dTMP in the cytosol. 5,10-Methylenetetrahydrofolate:dUMP C-methyltransferase (EC 2.1.1.45), encoded by peg_2505.
- ATP + dTMP <=> ADP + dTDP in the cytosol. ATP:dTMP phosphotransferase (EC 2.7.4.12, 2.7.4.13, 2.7.4.9), encoded by peg_1784 or peg_3141.
- ATP + dTDP <=> ADP + TTP in the cytosol. ATP:nucleoside-diphosphate phosphatransferase (EC 2.7.4.6), encoded by peg_2754.
- ATP + Thymidine <=> ADP + dTMP in the cytosol. ATP:thymidine 5'-phosphotransferase (EC 2.7.1.21), encoded by peg_3048.
- H2O + dTMP => Phosphate + H+ + Thymidine in the cytosol. Thymidylate 5'-phosphohydrolase (EC 3.1.3.35, 3.1.3.5), encoded by peg_305 or peg_822.
- H2O + dUMP => Phosphate + Deoxyuridine + H+ in the cytosol. 5'-nucleotidase (dUMP) (EC 3.1.3.5), encoded by peg_305 or peg_822.
- ATP + Deoxyuridine <=> ADP + dUMP in the cytosol. ATP:deoxyuridine 5'-phosphotransferase (EC 2.7.1.21), encoded by peg_3048.
- ATP + dUMP <=> ADP + dUDP in the cytosol. ATP:dTMP phosphotransferase (EC 2.7.4.4, 2.7.4.9), encoded by peg_4679.
- ATP + dCMP <=> dCDP + ADP in the cytosol. ATP:CMP phosphotransferase (EC 2.7.4.14, 2.7.4.25), encoded by peg_4187.
- trdox + NADPH + H+ <=> trdrd + NADP in the cytosol. TRDR (EC 1.6.4.5, 1.8.1.9), encoded by peg_2671 or peg_392 or peg_129 or peg_1764 or peg_2705.
- trdrd + UDP => H2O + trdox + dUDP in the cytosol. 2'-Deoxyuridine 5'-diphosphate:oxidized-thioredoxin (EC 1.17.4.1), encoded by peg_3894 and peg_3895 and peg_3893.
- H2O + CMP => Phosphate + Cytidine + H+ in the cytosol. Cytidine-5'-monophosphate phosphohydrolase (EC 3.1.3.5, 3.1.3.91), encoded by peg_305 or peg_822.
- ATP + Cytidine <=> ADP + CMP in the cytosol. ATP:cytidine 5'-phosphotransferase (EC 2.7.1.-, 2.7.1.213, 2.7.1.48), encoded by peg_174.
- GTP + Cytidine <=> CMP + GDP in the cytosol. GTP:cytidine 5'-phosphotransferase (EC 2.7.1.-, 2.7.1.48), encoded by peg_174.
- H2O + Cytidine + H+ => Uridine + NH3 in the cytosol. Cytidine aminohydrolase (EC 3.5.4.5), encoded by peg_3953 or peg_466.
- H2O + dCMP => Deoxycytidine + Phosphate + H+ in the cytosol. 2'-Deoxycytidine 5'-monophosphate phosphohydrolase (EC 3.1.3.-, 3.1.3.5), encoded by peg_305 or peg_822.
- Deoxycytidine + H2O + H+ => Deoxyuridine + NH3 in the cytosol. Deoxycytidine aminohydrolase (EC 3.5.4.14, 3.5.4.5), encoded by peg_3953 or peg_466.
- 2 ATP + H2CO3 + H2O + L-Glutamine => Phosphate + 2 ADP + Carbamoylphosphate + H+ + L-Glutamate in the cytosol. Carbon-dioxide:L-glutamine amido-ligase (ADP-forming, (EC 6.3.5.5), encoded by peg_2249 and peg_2250.
- Carbamoylphosphate + L-Aspartate => Phosphate + N-Carbamoyl-L-aspartate + 2 H+ in the cytosol. Carbamoyl-phosphate:L-aspartate carbamoyltransferase (EC 2.1.3.2), encoded by peg_2246.
- S-Dihydroorotate + O2 => Orotate + H2O2 in the cytosol. (S)-Dihydroorotate:oxygen oxidoreductase (EC 1.3.3.1, 1.3.98.1), encoded by peg_2068.
- PRPP + Orotate => PPi + Orotidylic acid in the cytosol. Orotidine-5'-phosphate:pyrophosphate phosphoribosyltransferase (EC 2.4.2.10), encoded by peg_2625.
- H+ + Orotidylic acid => CO2 + UMP in the cytosol. Orotidine-5'-phosphate carboxy-lyase (EC 4.1.1.23), encoded by peg_2251.

Genes: peg_3953, peg_466, peg_2245, peg_2251, peg_174, peg_784, peg_305, peg_822, peg_4187, peg_3954, peg_3894, peg_3895, peg_3893, peg_2444, peg_1876, peg_2745, peg_4184, peg_2246, peg_2754, peg_4679, peg_3058, peg_3056, peg_2247, peg_2671, peg_392, peg_129, peg_1764, peg_2705, peg_2505, peg_1784, peg_3141, peg_3048, peg_1064, peg_2858, peg_3860, peg_2249, peg_2250, peg_2625, peg_2068, peg_4228

Subsystem: Pyrimidine metabolism